Cardiolipin Biosynthesis CL(a-13:0/i-15:0/i-19:0/18:2(9Z,11Z)) (SMP0046456, PW047362)

Organism: Homo sapiens
Category: Disease

Summary:
Cardiolipin (CL) is an important component of the inner mitochondrial membrane where it constitutes about 20% of the total lipid composition. It is essential for the optimal function of numerous enzymes that are involved in mitochondrial energy metabolism. (Wikipedia) Cardiolipin biosynthesis occurs mainly in the mitochondria, but there also exists an alternative synthesis route for CDP-diacylglycerol that takes place in the endoplasmic reticulum. This second route may supplement this pathway. All membrane-localized enzymes are coloured dark green in the image. First, dihydroxyacetone phosphate (or glycerone phosphate) from glycolysis is used by the cytosolic enzyme glycerol-3-phosphate dehydrogenase [NAD(+)] to synthesize sn-glycerol 3-phosphate. Second, the mitochondrial outer membrane enzyme glycerol-3-phosphate acyltransferase esterifies an acyl-group to the sn-1 position of sn-glycerol 3-phosphate to form 1-acyl-sn-glycerol 3-phosphate (lysophosphatidic acid or LPA). Third, the enzyme 1-acyl-sn-glycerol-3-phosphate acyltransferase converts LPA into phosphatidic acid (PA or 1,2-diacyl-sn-glycerol 3-phosphate) by esterifying an acyl-group to the sn-2 position of the glycerol backbone. PA is then transferred to the inner mitochondrial membrane to continue cardiolipin synthesis. Fourth, magnesium-dependent phosphatidate cytidylyltransferase catalyzes the conversion of PA into CDP-diacylglycerol. Fifth, CDP-diacylglycerol--glycerol-3-phosphate 3-phosphatidyltransferase synthesizes phosphatidylglycerophosphate (PGP). Sixth, phosphatidylglycerophosphatase and protein-tyrosine phosphatase dephosphorylates PGP to form phosphatidylglycerol (PG). Last, cardiolipin synthase catalyzes the synthesis of cardiolipin by transferring a phosphatidyl group from a second CDP-diacylglycerol to PG. It requires a divalent metal cation cofactor. Newly synthesized cardiolipins undergo remodeling, a process carried out by the enzyme tafazzin. A mutated tafazzin gene disrupts this post-synthetic remodeling and causes Barth syndrome (BTHS), an X-linked human disease (PMID: 16973164). BTHS patients seem to lack acyl specificity and consequently, many potential cardiolipin species can exist (PMID: 16226238).

Proteins:
Phosphatidate cytidylyltransferase 2 (CDS2, O95674); Cardiolipin synthase (CRLS1, Q9UJA2); CDP-diacylglycerol--glycerol-3-phosphate 3-phosphatidyltransferase, mitochondrial (PGS1, Q32NB8); Glycerol-3-phosphate acyltransferase 1, mitochondrial (GPAM, Q9HCL2); Glycerol-3-phosphate dehydrogenase [NAD(+)], cytoplasmic (GPD1, P21695); Phosphatidylglycerophosphatase and protein-tyrosine phosphatase 1 (PTPMT1, Q8WUK0); 1-acyl-sn-glycerol-3-phosphate acyltransferase epsilon (AGPAT5, Q9NUQ2)

Metabolites:
Anteisotridecanoyl-CoA; CDP-DG(a-13:0/i-15:0); CDP-DG(i-19:0/18:2(9Z,11Z)); CL(a-13:0/i-15:0/i-19:0/18:2(9Z,11Z)); Coenzyme A; Cytidine monophosphate; Cytidine triphosphate; Dihydroxyacetone phosphate; Glycerol 3-phosphate; Hydrogen Ion; Isopentadecanoyl-CoA; LPA(a-13:0/0:0); NAD; NADH; PA(a-13:0/i-15:0); PG(a-13:0/i-15:0); PGP(a-13:0/i-15:0); Phosphate; Pyrophosphate; Water

Steps:
1. NADH + Dihydroxyacetone phosphate + Hydrogen Ion => NAD + Glycerol 3-phosphate; catalysed by Glycerol-3-phosphate dehydrogenase [NAD(+)], cytoplasmic (GPD1)
2. Anteisotridecanoyl-CoA + Glycerol 3-phosphate => Coenzyme A + LPA(a-13:0/0:0); catalysed by Glycerol-3-phosphate acyltransferase 1, mitochondrial (GPAM)
3. Isopentadecanoyl-CoA + LPA(a-13:0/0:0) => Coenzyme A + PA(a-13:0/i-15:0); catalysed by 1-acyl-sn-glycerol-3-phosphate acyltransferase epsilon (AGPAT5)
4. Cytidine triphosphate + PA(a-13:0/i-15:0) => CDP-DG(a-13:0/i-15:0) + Pyrophosphate; catalysed by Phosphatidate cytidylyltransferase 2 (CDS2); EC 2.7.7.41
5. CDP-DG(a-13:0/i-15:0) + Glycerol 3-phosphate => Cytidine monophosphate + PGP(a-13:0/i-15:0); catalysed by CDP-diacylglycerol--glycerol-3-phosphate 3-phosphatidyltransferase, mitochondrial (PGS1); EC 2.7.8.5
6. Water + PGP(a-13:0/i-15:0) => PG(a-13:0/i-15:0) + Phosphate; catalysed by Phosphatidylglycerophosphatase and protein-tyrosine phosphatase 1 (PTPMT1)
7. CDP-DG(i-19:0/18:2(9Z,11Z)) + PG(a-13:0/i-15:0) => Cytidine monophosphate + CL(a-13:0/i-15:0/i-19:0/18:2(9Z,11Z)); catalysed by Cardiolipin synthase (CRLS1)

Linked pathways:
Glycolysis via Dihydroxyacetone phosphate

References:
PMID 16678169, PMID 21173190, PMID 22409430, PMID 18238778, PMID 16460752, PMID 24549054, PMID 7772607, PMID 14702039, PMID 17974005